pyrimidine deoxyribonucleosides degradation in an organism or community that the file does not name
Subsystem of ec042 (PaulineGHG/aucomana), a genome-scale metabolic model of an organism or community that the file does not name. It holds 3 reactions and 5 genes.

- H+ + 2'-deoxycytidine + H2O => 2'-deoxyuridine + ammonium in the cytosol. cytidine deaminase, encoded by (EC042_2763) or (EC042_2375).
- 2'-deoxyuridine + phosphate <=> 2-deoxy-α-D-ribose 1-phosphate + uracil in the cytosol. uridine phosphorylase, encoded by (EC042_4211) or (EC042_4656).
- phosphate + thymidine <=> 2-deoxy-α-D-ribose 1-phosphate + thymine in the cytosol. thymidine phosphorylase, encoded by EC042_4879.

Genes: EC042_2763, EC042_2375, EC042_4879, EC042_4211, EC042_4656